Urea cycle in Salmonella enterica subsp enterica serovar Montevideo str 19N
Subsystem of AGORA2 Salmonella enterica subsp enterica serovar Montevideo str 19N, a genome-scale metabolic model of Salmonella enterica subsp enterica serovar Montevideo str 19N, version 2.01. It holds 8 reactions and 20 genes.

reaction | equation | compartment | EC | gene rule | PMID
N-acetylglutamate synthase | Acetyl-CoA + L-glutamate => N-acetyl-L-glutamate(2-) + CoA + H+ | cytosol | 2.3.1.1 | 763919.3.4062_1.peg | -
Acetylornithine deacetylase, reversible | N(2)-acetyl-L-ornithine + H2O <=> Acetate + Ornithine | cytosol | 3.5.1.14, 3.5.1.16 | 763919.3.1529_10.peg or 763919.3.196_14.peg or 763919.3.2193_8.peg | -
Glycine Amidinotransferase, Cytosolic | L-arginine + Glycine <=> guanidinoacetic acid + Ornithine | cytosol | 2.1.4.1 | SEEM19N_RS22290 or SEEM19N_RS14385 or SEEM19N_RS16980 or WP_000130179.1 | -
ornithine carbamoyltransferase | Carbamoyl phosphate + Ornithine <=> L-citrulline + H+ + phosphate | cytosol | 2.1.3.3 | 763919.3.2017_21.peg or 763919.3.2023_21.peg | -
Ornithine Decarboxylase | H+ + Ornithine => CO2 + Putrescine | cytosol | 4.1.1.17 | (WP_000839742.1 or WP_001292402.1 or SEEM19N_RS19200 or SEEM19N_RS15905) or (WP_000132306.1 or SEEM19N_RS11180 or SEEM19N_RS19685 or WP_000056588.1) | -
Spermidine Synthase | S-Adenosylmethioninamine + Putrescine => 5-Methylthioadenosine + H+ + Spermidine | cytosol | 2.5.1.16 | SEEM19N_RS21100 | -
N-acetyl-g-glutamyl-phosphate reductase | 2-acetamido-5-oxopentanoate + NADP+ + phosphate <=> N-acetyl-L-gamma-glutamyl phosphate(3-) + H+ + NADPH | cytosol | 1.2.1.38 | 763919.3.4580.peg | -
L-Glutamate 5-Semialdehyde Dehydratase (Spontaneous) | L-Glutamate 5-semialdehyde => 1-Pyrroline-5-carboxylate + H2O + H+ | cytosol | - | - | -